Arginine and proline metabolism in Bacillus subtilis
Subsystem of Bacillus subtilis 46.1-3 (Dengtongchu/Genome-metabolic-model), a genome-scale metabolic model of Bacillus subtilis. It holds 28 reactions and 39 genes.
The model file names no subsystems; reactions are grouped by the subsystem or pathway that their identifiers have in BiGG, VMH, KEGG or MetaCyc, so a group may be only a fragment of its pathway.

1. Acetylornithine deacetylase (ACODA), EC 3.5.1.14, 3.5.1.16
   N2-Acetyl-L-ornithine + H2O → Acetate + Ornithine  (cytosol)
   Genes: NODE_20_length_66220_cov_101_777363_44 or NODE_22_length_63640_cov_109_780409_19 or NODE_8_length_138059_cov_95_423521_142

2. Ornithine transaminase (ORNTA), EC 2.6.1.13
   2-Oxoglutarate + Ornithine ⇌ L-Glutamate 5-semialdehyde + L-Glutamate  (cytosol)

3. N-acetylglutamate synthase (ACGS), EC 2.3.1.1
   Acetyl-CoA + L-Glutamate → N-Acetyl-L-glutamate + CoA + H+  (cytosol)
   Genes: NODE_21_length_65112_cov_104_561672_6 or NODE_62_length_12765_cov_103_547608_12

4. Acetylglutamate kinase (ACGK), EC 2.7.2.8
   N-Acetyl-L-glutamate + ATP → N-Acetyl-L-glutamyl 5-phosphate + ADP  (cytosol)
   Genes: NODE_21_length_65112_cov_104_561672_5

5. N-acetyl-g-glutamyl-phosphate reductase (AGPR), EC 1.2.1.38
   N-Acetyl-L-glutamate 5-semialdehyde + NADP+ + Phosphate ⇌ N-Acetyl-L-glutamyl 5-phosphate + H+ + NADPH  (cytosol)
   Genes: NODE_21_length_65112_cov_104_561672_7

6. Acetylornithine transaminase (ACOTA), EC 2.6.1.11
   N2-Acetyl-L-ornithine + 2-Oxoglutarate ⇌ N-Acetyl-L-glutamate 5-semialdehyde + L-Glutamate  (cytosol)
   Genes: NODE_21_length_65112_cov_104_561672_4

7. Glutamate 5-kinase (GLU5K), EC 2.7.2.11
   ATP + L-Glutamate → ADP + L-Glutamate 5-phosphate  (cytosol)
   Genes: NODE_12_length_92556_cov_102_192295_102 or NODE_13_length_87913_cov_97_447059_95

8. Glutamate-5-semialdehyde dehydrogenase (G5SD), EC 1.2.1.41
   L-Glutamate 5-phosphate + H+ + NADPH → L-Glutamate 5-semialdehyde + NADP+ + Phosphate  (cytosol)
   Genes: NODE_12_length_92556_cov_102_192295_103

9. Adenosylmethionine decarboxylase (ADMDC), EC 4.1.1.50
   S-Adenosyl-L-methionine + H+ → S-Adenosylmethioninamine + CO2  (cytosol)
   Genes: NODE_3_length_177341_cov_106_216489_141

10. Spermidine synthase (SPMS), EC 2.5.1.16
   S-Adenosylmethioninamine + Putrescine → 5-Methylthioadenosine + H+ + Spermidine  (cytosol)
   Genes: NODE_38_length_37822_cov_107_673806_22

11. Methylthioadenosine nucleosidase (MTAN), EC 3.2.2.16, 3.2.2.9
   5-Methylthioadenosine + H2O → 5-Methylthio-D-ribose + Adenine  (cytosol)
   Genes: NODE_30_length_55098_cov_100_763559_21

12. 5-methylthioribose kinase (MTRK), EC 2.7.1.100
   5-Methylthio-D-ribose + ATP → 5-Methylthio-5-deoxy-D-ribose 1-phosphate + ADP + H+  (cytosol)
   Genes: NODE_32_length_48344_cov_99_094580_45

13. 5-methylthioribose-1-phosphate isomerase (MTRI), EC 5.3.1.23
   5-Methylthio-5-deoxy-D-ribose 1-phosphate ⇌ 5-Methylthio-5-deoxy-D-ribulose 1-phosphate  (cytosol)
   Genes: NODE_32_length_48344_cov_99_094580_44

14. 5-Methylthio-5-deoxy-D-ribulose 1-phosphate dehydratase (MDRPD), EC 4.2.1.109
   5-Methylthio-5-deoxy-D-ribulose 1-phosphate → 2,3-diketo-5-methylthio-1-phosphopentane + H2O  (cytosol)
   Genes: NODE_32_length_48344_cov_99_094580_50

15. Aminopeptidase (pro-gly) (AMPTASEPG)
   H2O + L-Prolinylglycine → Glycine + L-Proline  (cytosol)
   Genes: NODE_7_length_140662_cov_102_621764_81 or NODE_8_length_138059_cov_95_423521_142

16. Proline oxidase  L proline  NAD (PRO1x), EC 1.5.1.2, 1.5.99.8
   NAD+ + L-Proline → 1-Pyrroline-5-carboxylate + 2 H+ + NADH  (cytosol)
   Genes: NODE_6_length_140871_cov_106_585337_36

17. 1-pyrroline-5-carboxylate dehydrogenase (P5CD), EC 1.2.1.88, 1.5.1.12
   1-Pyrroline-5-carboxylate + 2 H2O + NAD+ → L-Glutamate + H+ + NADH  (cytosol)
   Genes: NODE_16_length_74282_cov_107_130367_72

18. Pyrroline-5-carboxylate reductase (P5CR), EC 1.5.1.2
   1-Pyrroline-5-carboxylate + 2 H+ + NADPH → NADP+ + L-Proline  (cytosol)
   Genes: NODE_12_length_92556_cov_102_192295_80 or NODE_13_length_87913_cov_97_447059_96 or NODE_45_length_26553_cov_101_596129_27

19. PROR
   L-Proline ⇌ D-Proline + H+  (cytosol)
   Genes: NODE_5_length_142909_cov_105_959085_100

20. Argininosuccinate synthase (ARGSS), EC 6.3.4.5
   L-Aspartate + ATP + L-Citrulline → AMP + N(omega)-(L-Arginino)succinate + H+ + Diphosphate  (cytosol)
   Genes: NODE_3_length_177341_cov_106_216489_174

21. Argininosuccinate lyase (ARGSL), EC 4.3.2.1
   N(omega)-(L-Arginino)succinate ⇌ L-Arginine + Fumarate  (cytosol)
   Genes: NODE_3_length_177341_cov_106_216489_173

22. Arginine decarboxylase (ARGDC), EC 4.1.1.19
   L-Arginine + H+ → Agmatine + CO2  (cytosol)
   Genes: NODE_74_length_6034_cov_95_381803_1

23. Agmatinase (AGMT), EC 3.5.3.11
   Agmatine + H2O → Putrescine + Urea  (cytosol)
   Genes: NODE_38_length_37822_cov_107_673806_23

24. Putrescine Transaminase (PTRCTA), EC 2.6.1.29, 2.6.1.82
   2-Oxoglutarate + Putrescine → 4-Aminobutanal + L-Glutamate  (cytosol)
   Genes: NODE_24_length_60675_cov_100_822487_14

25. Aminobutyraldehyde dehydrogenase (ABUTD), EC 1.2.1.-, 1.2.1.19, 1.2.1.3
   4-Aminobutanal + H2O + NAD+ → 4-Aminobutanoate + 2 H+ + NADH  (cytosol)
   Genes: NODE_16_length_74282_cov_107_130367_54 or NODE_22_length_63640_cov_109_780409_57 or NODE_31_length_53439_cov_108_572610_36 or NODE_4_length_149056_cov_94_768980_99

26. 4-aminobutyrate transaminase (ABTA), EC 2.6.1.19
   4-Aminobutanoate + 2-Oxoglutarate → L-Glutamate + Succinic semialdehyde  (cytosol)
   Genes: NODE_29_length_55922_cov_105_276051_42

27. Succinate-semialdehyde dehydrogenase (NADP) (SSALy), EC 1.2.1.16, 1.2.1.79
   H2O + NADP+ + Succinic semialdehyde → 2 H+ + NADPH + Succinate  (cytosol)
   Genes: NODE_29_length_55922_cov_105_276051_43

28. Carbamoyl-phosphate synthase (glutamine-hydrolysing) (CBPS), EC 6.3.5.5
   2 ATP + L-Glutamine + H2O + Bicarbonate → 2 ADP + Carbamoyl phosphate + L-Glutamate + 2 H+ + Phosphate  (cytosol)
   Genes: (NODE_21_length_65112_cov_104_561672_2 and NODE_21_length_65112_cov_104_561672_3) or (NODE_2_length_177957_cov_100_067205_48 and NODE_2_length_177957_cov_100_067205_49)